A KEGG organism pathway
Organism: Campylobacter jejuni subsp. jejuni 00-2544 (Prokaryotes > Bacteria > Campylobacterota > Campylobacter)
Genes are placed on KEGG's reference pathway by orthology. The organism may not use every step.

Genes:
  N755_00077: racemase [K01779; EC 5.1.1.13]

Name of this pathway: Nonribosomal peptide structures - Campylobacter jejuni subsp. jejuni 00-2544
KEGG pathway cjen01054
Class: Metabolism > Metabolism of terpenoids and polyketides
